One subsystem of Path2Models BMID000000141322, a genome-scale metabolic model of Rickettsia australis (strain Cutlack): 10 reactions and 8 genes.
The model assigns no subsystems; reactions are grouped by the KEGG pathway of their KEGG reaction, so a group may be only a fragment of its pathway. Arrows are two-way because the pipeline did not curate directions.

- ATP + L-aspartate(1-) ⇌ 4-phosphonato-L-aspartic acid(2-) + ADP in the intracellular. ATP:L-aspartate 4-phosphotransferase (EC 2.7.2.4), encoded by MC5_02175.
- H(+) + 4-phosphonato-L-aspartic acid(2-) + NADPH ⇌ L-aspartate 4-semialdehyde + NADP(+) + phosphate in the intracellular. L-Aspartate-4-semialdehyde:NADP+ oxidoreductase (phosphorylating) (EC 1.2.1.11), encoded by MC5_05765.
- NH4(+) + 2-oxobutanoate ⇌ L-threonine zwitterion in the intracellular. L-threonine ammonia-lyase (2-oxobutanoate-forming) (EC 4.3.1.19), encoded by MC5_04715.
- H(+) + NADH(2-) + lipoylprotein ⇌ dihydrolipoylprotein + NAD(+) in the intracellular. dihydrolipoylprotein:NAD+ oxidoreductase (EC 1.8.1.4), encoded by MC5_01640 or MC5_04185.
- NH4(+) + dihydrolipoylprotein + (6R)-5,10-methylenetetrahydrofolate ⇌ (6S)-5,6,7,8-tetrahydrofolate + S(8)-aminomethyldihydrolipoylprotein in the intracellular. S-aminomethyldihydrolipoylprotein:(6S)-tetrahydrofolate aminomethyltransferase (ammonia-forming) (EC 2.1.2.10), encoded by MC5_02085.
- (6R)-5,10-methylenetetrahydrofolate + H2O + glycine ⇌ L-serine + (6S)-5,6,7,8-tetrahydrofolate in the intracellular. 5,10-Methylenetetrahydrofolate:glycine hydroxymethyltransferase (EC 2.1.2.1), encoded by MC5_02085.
- NH4(+) + pyruvate ⇌ L-serine in the intracellular. L-serine ammonia-lyase (EC 4.2.1.13, 4.3.1.15, 4.3.1.17, 4.3.1.19), encoded by MC5_04715.
- H(+) + CMP + 3-sn-phosphatidyl-L-serine ⇌ a CDP-diacylglycerol + L-serine in the intracellular. CDP-diacylglycerol:L-serine 3-phosphatidyltransferase (EC 2.7.8.8), encoded by MC5_06335.
- L-serine + glyoxylate ⇌ glycine + 3-hydroxypyruvate in the intracellular. L-Serine:glyoxylate aminotransferase (EC 2.6.1.45), encoded by MC5_02085.
- H(+) + glycine + succinyl-CoA(5-) ⇌ CoA + CO(2) + 5-aminolevulinate in the intracellular. succinyl-CoA:glycine C-succinyltransferase (decarboxylating) (EC 2.3.1.37), encoded by MC5_01295.

Subsystem: Glycine, serine and threonine metabolism